reference_database_900 (csiro/PLUM): Transport, Outer Membrane
Organism: Pseudomonas aeruginosa PAO1
7 reactions.
The model file names no subsystems; reactions are grouped by the subsystem or pathway that their identifiers have in BiGG, VMH, KEGG or MetaCyc, so a group may be only a fragment of its pathway.

- 3,4-Dihydroxy-L-phenylalanine [extracellular space] → 3,4-Dihydroxy-L-phenylalanine [compartment p]. 3 4 Dihydroxy L phenylalanine transport, no gene assigned.
- Inosine [extracellular space] → Inosine [compartment p]. Inosine transport via diffusion (extracellular to periplasm), no gene assigned.
- Beta alanylL glycine [extracellular space] → Beta alanylL glycine [compartment p]. Beta alanyl L glycine transport via diffusion  extracellular to periplasm, no gene assigned.
- Tetracycline [compartment p] + H+ [compartment p] → Tetracycline [extracellular space] + H+ [cytosol]. Tetracycline transport via TolC system, no gene assigned.
- 3 Hydroxy 8 phenyloctanoic acid [compartment p] → 3 Hydroxy 8 phenyloctanoic acid [extracellular space]. R 3 Hydroxyphenyl acid transport diffusion C80  extracellularperiplasm, no gene assigned.
- L glycinylglutamine [extracellular space] → L glycinylglutamine [compartment p]. L Glycinylglutamine transport via diffusion  extracellular to periplasm, no gene assigned.
- Sulphoquinovose [extracellular space] → Sulphoquinovose [compartment p]. Sulphoquinovose transport via diffusion, no gene assigned.